A KEGG organism pathway
Organism: Bordetella pertussis 18323 (Prokaryotes > Bacteria > Betaproteobacteria > Bordetella)
Projected from a reference pathway through KEGG orthologs, so not all of it need apply to this organism.

Genes:
htpG (BN118_3365): heat shock protein [K04079]
BN118_0113-4: pseudogene [K14230]
BN118_0113-7: pseudogene [K14230]
BN118_0113-8: pseudogene [K14230]
tRNA-Met: tRNA-Met [K14230]
dnaK (BN118_1527): molecular chaperone [K04043]
cpn60 (BN118_0887): 60 kDa chaperonin [K04077; EC 5.6.1.7]
BN118_3129: conserved hypothetical protein [K07232; EC 4.3.2.7]
BN118_3635: conserved hypothetical protein [K07232; EC 4.3.2.7]

The pathway described above: Integrated stress response (ISR) signaling pathway - Bordetella pertussis 18323
KEGG pathway bper04156
Class: Cellular Processes > Cell growth and death
